A KEGG organism pathway
Organism: Paracoccus stylophorae (Prokaryotes > Bacteria > Alphaproteobacteria > Paracoccus)
Genes are placed on KEGG's reference pathway by orthology. The organism may not use every step.

Reaction sequence 1:
1. Pyruvate => (S)-2-Acetolactate. (S)-2-Acetolactate + CO2 <=> 2 Pyruvate (R00226, EC 2.2.1.6). Catalysed by acetolactate synthase I/II/III large subunit: JHW45_01255, JHW45_03920, JHW45_04945, JHW45_15770, JHW45_17530; acetolactate synthase I/III small subunit: ilvN (JHW45_04940).
2. (S)-2-Acetolactate <=> 3-Hydroxy-3-methyl-2-oxobutanoic acid (R05071, EC 1.1.1.86). Catalysed by ketol-acid reductoisomerase: ilvC (JHW45_14050).
3. 3-Hydroxy-3-methyl-2-oxobutanoic acid => (R)-2,3-Dihydroxy-3-methylbutanoate. (R)-2,3-Dihydroxy-3-methylbutanoate + NADP+ <=> 3-Hydroxy-3-methyl-2-oxobutanoic acid + NADPH + H+ (R04440, EC 1.1.1.86). Catalysed by ketol-acid reductoisomerase: ilvC.
- Alternative to steps 2-3: (S)-2-Acetolactate => (R)-2,3-Dihydroxy-3-methylbutanoate. (R)-2,3-Dihydroxy-3-methylbutanoate + NADP+ <=> (S)-2-Acetolactate + NADPH + H+ (R04439, EC 1.1.1.86). Catalysed by ketol-acid reductoisomerase: ilvC.
4. (R)-2,3-Dihydroxy-3-methylbutanoate => 3-Methyl-2-oxobutanoic acid. (R)-2,3-Dihydroxy-3-methylbutanoate <=> 3-Methyl-2-oxobutanoic acid + H2O (R04441, EC 4.2.1.9). Catalysed by dihydroxy-acid dehydratase: ilvD (JHW45_16350).
5. 3-Methyl-2-oxobutanoic acid <=> L-Valine. L-Valine + 2-Oxoglutarate <=> 3-Methyl-2-oxobutanoic acid + L-Glutamate (R01214, EC 2.6.1.42). Catalysed by branched-chain amino acid aminotransferase: JHW45_08125, JHW45_10285, JHW45_16415.
6. New starting compound: 2-Oxobutanoate => (S)-2-Aceto-2-hydroxybutanoate. Pyruvate + 2-Oxobutanoate <=> (S)-2-Aceto-2-hydroxybutanoate + CO2 (R08648, EC 2.2.1.6). Catalysed by acetolactate synthase I/II/III large subunit: JHW45_01255, JHW45_03920, JHW45_04945, JHW45_15770, JHW45_17530; acetolactate synthase I/III small subunit: ilvN.
7. (S)-2-Aceto-2-hydroxybutanoate <=> (R)-3-Hydroxy-3-methyl-2-oxopentanoate (R05069, EC 1.1.1.86). Catalysed by ketol-acid reductoisomerase: ilvC.
8. (R)-3-Hydroxy-3-methyl-2-oxopentanoate => (R)-2,3-Dihydroxy-3-methylpentanoate. (R)-2,3-Dihydroxy-3-methylpentanoate + NADP+ <=> (R)-3-Hydroxy-3-methyl-2-oxopentanoate + NADPH + H+ (R05068, EC 1.1.1.86). Catalysed by ketol-acid reductoisomerase: ilvC.
9. (R)-2,3-Dihydroxy-3-methylpentanoate => (S)-3-Methyl-2-oxopentanoic acid. (R)-2,3-Dihydroxy-3-methylpentanoate <=> (S)-3-Methyl-2-oxopentanoic acid + H2O (R05070, EC 4.2.1.9). Catalysed by dihydroxy-acid dehydratase: ilvD.
10. (S)-3-Methyl-2-oxopentanoic acid <=> L-Isoleucine. L-Isoleucine + 2-Oxoglutarate <=> (S)-3-Methyl-2-oxopentanoic acid + L-Glutamate (R02199, EC 2.6.1.42). Catalysed by branched-chain amino acid aminotransferase: JHW45_08125, JHW45_10285, JHW45_16415.

Reaction sequence 2:
1. L-Aspartate => 4-Phospho-L-aspartate. ATP + L-Aspartate <=> ADP + 4-Phospho-L-aspartate (R00480, EC 2.7.2.4). Catalysed by aspartate kinase: JHW45_09525, JHW45_12870.
2. 4-Phospho-L-aspartate => L-Aspartate 4-semialdehyde. L-Aspartate 4-semialdehyde + Orthophosphate + NADP+ <=> 4-Phospho-L-aspartate + NADPH + H+ (R02291, EC 1.2.1.11). Catalysed by aspartate-semialdehyde dehydrogenase: JHW45_17195.
3. L-Aspartate 4-semialdehyde => (2S,4S)-4-Hydroxy-2,3,4,5-tetrahydrodipicolinate. L-Aspartate 4-semialdehyde + Pyruvate <=> (2S,4S)-4-Hydroxy-2,3,4,5-tetrahydrodipicolinate + H2O (R10147, EC 4.3.3.7). Catalysed by 4-hydroxy-tetrahydrodipicolinate synthase: JHW45_06940, JHW45_16165.
4. (2S,4S)-4-Hydroxy-2,3,4,5-tetrahydrodipicolinate => 2,3,4,5-Tetrahydrodipicolinate. 2,3,4,5-Tetrahydrodipicolinate + NAD+ + H2O <=> (2S,4S)-4-Hydroxy-2,3,4,5-tetrahydrodipicolinate + NADH + H+ (R04198, EC 1.17.1.8). Catalysed by 4-hydroxy-tetrahydrodipicolinate reductase: JHW45_17240. Alternatively: 2,3,4,5-Tetrahydrodipicolinate + NADP+ + H2O <=> (2S,4S)-4-Hydroxy-2,3,4,5-tetrahydrodipicolinate + NADPH + H+ (R04199, EC 1.17.1.8). Catalysed by 4-hydroxy-tetrahydrodipicolinate reductase: JHW45_17240.
5. 2,3,4,5-Tetrahydrodipicolinate => N-Succinyl-2-L-amino-6-oxoheptanedioate. Succinyl-CoA + 2,3,4,5-Tetrahydrodipicolinate + H2O <=> CoA + N-Succinyl-2-L-amino-6-oxoheptanedioate (R04365, EC 2.3.1.117). Catalysed by 2,3,4,5-tetrahydropyridine-2,6-dicarboxylate N-succinyltransferase: dapD (JHW45_02470).
6. N-Succinyl-2-L-amino-6-oxoheptanedioate => N-Succinyl-LL-2,6-diaminoheptanedioate. N-Succinyl-LL-2,6-diaminoheptanedioate + 2-Oxoglutarate <=> N-Succinyl-2-L-amino-6-oxoheptanedioate + L-Glutamate (R04475, EC 2.6.1.17). Catalysed by acetylornithine/N-succinyldiaminopimelate aminotransferase: JHW45_15400.
7. N-Succinyl-LL-2,6-diaminoheptanedioate => LL-2,6-Diaminoheptanedioate. N-Succinyl-LL-2,6-diaminoheptanedioate + H2O <=> Succinate + LL-2,6-Diaminoheptanedioate (R02734, EC 3.5.1.18). Catalysed by succinyl-diaminopimelate desuccinylase: dapE (JHW45_03195), JHW45_13365.
8. LL-2,6-Diaminoheptanedioate <=> meso-2,6-Diaminoheptanedioate (R02735, EC 5.1.1.7). Catalysed by diaminopimelate epimerase: JHW45_01975.
9. meso-2,6-Diaminoheptanedioate => L-Lysine. meso-2,6-Diaminoheptanedioate <=> L-Lysine + CO2 (R00451, EC 4.1.1.20). Catalysed by diaminopimelate decarboxylase: lysA (JHW45_03300), JHW45_10320.

Reaction sequence 3:
1. Phosphoenolpyruvate + D-Erythrose 4-phosphate => 2-Dehydro-3-deoxy-D-arabino-heptonate 7-phosphate. Phosphoenolpyruvate + D-Erythrose 4-phosphate + H2O <=> 2-Dehydro-3-deoxy-D-arabino-heptonate 7-phosphate + Orthophosphate (R01826, EC 2.5.1.54). Catalysed by 3-deoxy-7-phosphoheptulonate synthase: JHW45_06010.
2. 2-Dehydro-3-deoxy-D-arabino-heptonate 7-phosphate => 3-Dehydroquinate. 2-Dehydro-3-deoxy-D-arabino-heptonate 7-phosphate <=> 3-Dehydroquinate + Orthophosphate (R03083, EC 4.2.3.4). Catalysed by 3-dehydroquinate synthase: JHW45_06055.
3. 3-Dehydroquinate => 3-Dehydroshikimate. 3-Dehydroquinate <=> 3-Dehydroshikimate + H2O (R03084, EC 4.2.1.10). Catalysed by 3-dehydroquinate dehydratase II: aroQ (JHW45_02310).
4. 3-Dehydroshikimate => Shikimate. Shikimate + NADP+ <=> 3-Dehydroshikimate + NADPH + H+ (R02413, EC 1.1.1.25). Catalysed by shikimate dehydrogenase: JHW45_00395.
5. Shikimate => Shikimate 3-phosphate. ATP + Shikimate <=> ADP + Shikimate 3-phosphate (R02412, EC 2.7.1.71). Catalysed by shikimate kinase: JHW45_06050.
6. Shikimate 3-phosphate => 5-O-(1-Carboxyvinyl)-3-phosphoshikimate. Phosphoenolpyruvate + Shikimate 3-phosphate <=> Orthophosphate + 5-O-(1-Carboxyvinyl)-3-phosphoshikimate (R03460, EC 2.5.1.19). Catalysed by 3-phosphoshikimate 1-carboxyvinyltransferase: aroA (JHW45_09395).
7. 5-O-(1-Carboxyvinyl)-3-phosphoshikimate => Chorismate. 5-O-(1-Carboxyvinyl)-3-phosphoshikimate <=> Chorismate + Orthophosphate (R01714, EC 4.2.3.5). Catalysed by chorismate synthase: aroC (JHW45_01530).

Reaction sequence 4:
1. Chorismate => Anthranilate. Chorismate + Ammonia <=> Anthranilate + Pyruvate + H2O (R00985, EC 4.1.3.27). Catalysed by anthranilate synthase component I: JHW45_13135; anthranilate synthase component II: JHW45_13150. Alternatively: Chorismate + L-Glutamine <=> Anthranilate + Pyruvate + L-Glutamate (R00986, EC 4.1.3.27). Catalysed by anthranilate synthase component I: JHW45_13135; anthranilate synthase component II: JHW45_13150.
2. Anthranilate => N-(5-Phospho-D-ribosyl)anthranilate. N-(5-Phospho-D-ribosyl)anthranilate + Diphosphate <=> Anthranilate + 5-Phospho-alpha-D-ribose 1-diphosphate (R01073, EC 2.4.2.18). Catalysed by anthranilate phosphoribosyltransferase: trpD (JHW45_13155).
3. N-(5-Phospho-D-ribosyl)anthranilate <=> 1-(2-Carboxyphenylamino)-1-deoxy-D-ribulose 5-phosphate (R03509, EC 5.3.1.24). Catalysed by phosphoribosylanthranilate isomerase: JHW45_10040.
4. 1-(2-Carboxyphenylamino)-1-deoxy-D-ribulose 5-phosphate => Indoleglycerol phosphate. 1-(2-Carboxyphenylamino)-1-deoxy-D-ribulose 5-phosphate <=> Indoleglycerol phosphate + CO2 + H2O (R03508, EC 4.1.1.48). Catalysed by indole-3-glycerol phosphate synthase: trpC (JHW45_13165).
5. Indoleglycerol phosphate => L-Tryptophan. L-Serine + Indoleglycerol phosphate <=> L-Tryptophan + D-Glyceraldehyde 3-phosphate + H2O (R02722, EC 4.2.1.20). Catalysed by tryptophan synthase alpha chain: JHW45_10180; tryptophan synthase beta chain: trpB (JHW45_10035).

Reaction sequence 5:
1. Glycerone phosphate <=> D-Glyceraldehyde 3-phosphate. D-Glyceraldehyde 3-phosphate <=> Glycerone phosphate (R01015, EC 5.3.1.1). Catalysed by triosephosphate isomerase (TIM): JHW45_08455.
2. D-Glyceraldehyde 3-phosphate <=> 3-Phospho-D-glyceroyl phosphate. D-Glyceraldehyde 3-phosphate + Orthophosphate + NAD+ <=> 3-Phospho-D-glyceroyl phosphate + NADH + H+ (R01061, EC 1.2.1.12). Catalysed by glyceraldehyde 3-phosphate dehydrogenase (phosphorylating): gap (JHW45_07835).
3. 3-Phospho-D-glyceroyl phosphate <=> 3-Phospho-D-glycerate. ATP + 3-Phospho-D-glycerate <=> ADP + 3-Phospho-D-glyceroyl phosphate (R01512, EC 2.7.2.3). Catalysed by phosphoglycerate kinase: JHW45_07275.
4. 3-Phospho-D-glycerate <=> 2-Phospho-D-glycerate. 2-Phospho-D-glycerate <=> 3-Phospho-D-glycerate (R01518, EC 5.4.2.12). Catalysed by 2,3-bisphosphoglycerate-independent phosphoglycerate mutase: JHW45_02115.
5. 2-Phospho-D-glycerate <=> Phosphoenolpyruvate. 2-Phospho-D-glycerate <=> Phosphoenolpyruvate + H2O (R00658, EC 4.2.1.11). Catalysed by enolase 1/2/3: eno (JHW45_07635).
6. Phosphoenolpyruvate => Pyruvate. ATP + Pyruvate <=> ADP + Phosphoenolpyruvate (R00200, EC 2.7.1.40). Catalysed by pyruvate kinase: pyk (JHW45_12790).

Reaction sequence 6:
1. L-Glutamate => N-Acetyl-L-glutamate. Acetyl-CoA + L-Glutamate <=> CoA + N-Acetyl-L-glutamate (R00259, EC 2.3.1.1). Catalysed by glutamate N-acetyltransferase / amino-acid N-acetyltransferase: argJ (JHW45_14785).
2. N-Acetyl-L-glutamate => N-Acetyl-L-glutamate 5-phosphate. ATP + N-Acetyl-L-glutamate <=> ADP + N-Acetyl-L-glutamate 5-phosphate (R02649, EC 2.7.2.8). Catalysed by acetylglutamate kinase: argB (JHW45_07980).
3. N-Acetyl-L-glutamate 5-phosphate => N-Acetyl-L-glutamate 5-semialdehyde. N-Acetyl-L-glutamate 5-semialdehyde + Orthophosphate + NADP+ <=> N-Acetyl-L-glutamate 5-phosphate + NADPH + H+ (R03443, EC 1.2.1.38). Catalysed by N-acetyl-gamma-glutamyl-phosphate reductase: argC (JHW45_02805).
4. N-Acetyl-L-glutamate 5-semialdehyde => N-Acetylornithine. N-Acetylornithine + 2-Oxoglutarate <=> N-Acetyl-L-glutamate 5-semialdehyde + L-Glutamate (R02283, EC 2.6.1.11). Catalysed by acetylornithine/N-succinyldiaminopimelate aminotransferase: JHW45_15400.
5. N-Acetylornithine => L-Ornithine. N-Acetylornithine + L-Glutamate <=> L-Ornithine + N-Acetyl-L-glutamate (R02282, EC 2.3.1.35). Catalysed by glutamate N-acetyltransferase / amino-acid N-acetyltransferase: argJ.

Reaction sequence 7:
1. D-Fructose 6-phosphate + D-Glyceraldehyde 3-phosphate <=> D-Erythrose 4-phosphate + D-Xylulose 5-phosphate (R01067, EC 2.2.1.1). Catalysed by transketolase: tkt (JHW45_06025).
2. D-Erythrose 4-phosphate + D-Fructose 6-phosphate <=> Sedoheptulose 7-phosphate + D-Glyceraldehyde 3-phosphate. Sedoheptulose 7-phosphate + D-Glyceraldehyde 3-phosphate <=> D-Erythrose 4-phosphate + D-Fructose 6-phosphate (R08575, EC 2.2.1.2). Catalysed by transaldolase: fsa (JHW45_02950).
3. Sedoheptulose 7-phosphate + D-Glyceraldehyde 3-phosphate <=> D-Ribose 5-phosphate + D-Xylulose 5-phosphate (R01641, EC 2.2.1.1). Catalysed by transketolase: tkt.
4. D-Xylulose 5-phosphate <=> D-Ribulose 5-phosphate. D-Ribulose 5-phosphate <=> D-Xylulose 5-phosphate (R01529, EC 5.1.3.1). Catalysed by ribulose-phosphate 3-epimerase: JHW45_02845.
5. D-Ribulose 5-phosphate <=> D-Ribose 5-phosphate. D-Ribose 5-phosphate <=> D-Ribulose 5-phosphate (R01056, EC 5.3.1.6). Catalysed by ribose 5-phosphate isomerase A: rpiA (JHW45_08410); ribose 5-phosphate isomerase B: rpiB (JHW45_08205).

Reaction sequence 8:
1. 3-Phospho-D-glycerate <=> 3-Phosphonooxypyruvate. 3-Phospho-D-glycerate + NAD+ <=> 3-Phosphonooxypyruvate + NADH + H+ (R01513, EC 1.1.1.95). Catalysed by D-3-phosphoglycerate dehydrogenase / 2-oxoglutarate reductase: JHW45_02210.
2. 3-Phosphonooxypyruvate <=> O-Phospho-L-serine. O-Phospho-L-serine + 2-Oxoglutarate <=> 3-Phosphonooxypyruvate + L-Glutamate (R04173, EC 2.6.1.52). Catalysed by phosphoserine aminotransferase: JHW45_02215.
3. O-Phospho-L-serine => L-Serine. O-Phospho-L-serine + H2O <=> L-Serine + Orthophosphate (R00582, EC 3.1.3.3). Catalysed by phosphoserine phosphatase: serB (JHW45_02435).

Reaction sequence 9:
1. Oxaloacetate + Acetyl-CoA => Citrate. Citrate + CoA <=> Acetyl-CoA + H2O + Oxaloacetate (R00351, EC 2.3.3.1). Catalysed by citrate synthase: gltA (JHW45_13810).
2. Citrate => Isocitrate. Citrate <=> cis-Aconitate + H2O (R01325, EC 4.2.1.3). Catalysed by aconitate hydratase: acnA (JHW45_05125). Then: Isocitrate <=> cis-Aconitate + H2O (R01900, EC 4.2.1.3). Catalysed by aconitate hydratase: acnA. Alternatively: Citrate <=> Isocitrate (R01324, EC 4.2.1.3). Catalysed by aconitate hydratase: acnA.
3. Isocitrate => 2-Oxoglutarate. Isocitrate + NADP+ <=> Oxalosuccinate + NADPH + H+ (R01899, EC 1.1.1.42). Catalysed by isocitrate dehydrogenase: JHW45_13410. Then: Oxalosuccinate <=> 2-Oxoglutarate + CO2 (R00268, EC 1.1.1.42). Catalysed by isocitrate dehydrogenase: JHW45_13410. Alternatively: Isocitrate + NADP+ <=> 2-Oxoglutarate + CO2 + NADPH + H+ (R00267, EC 1.1.1.42). Catalysed by isocitrate dehydrogenase: JHW45_13410.

Reaction sequence 10:
1. L-Glutamate => L-Glutamyl 5-phosphate. ATP + L-Glutamate <=> ADP + L-Glutamyl 5-phosphate (R00239, EC 2.7.2.11). Catalysed by glutamate 5-kinase: JHW45_07655.
2. L-Glutamyl 5-phosphate => L-Glutamate 5-semialdehyde. L-Glutamate 5-semialdehyde + Orthophosphate + NADP+ <=> L-Glutamyl 5-phosphate + NADPH + H+ (R03313, EC 1.2.1.41). Catalysed by glutamate-5-semialdehyde dehydrogenase: JHW45_06130.
3. L-Glutamate 5-semialdehyde => (S)-1-Pyrroline-5-carboxylate. L-Glutamate 5-semialdehyde <=> (S)-1-Pyrroline-5-carboxylate + H2O (R03314). Non-enzymatic.
4. (S)-1-Pyrroline-5-carboxylate => L-Proline. L-Proline + NADP+ <=> (S)-1-Pyrroline-5-carboxylate + NADPH + H+ (R01251, EC 1.5.1.2). Catalysed by pyrroline-5-carboxylate reductase: JHW45_08120, JHW45_15025.

Reaction sequence 11:
1. Carbamoyl phosphate + L-Ornithine => L-Citrulline. Carbamoyl phosphate + L-Ornithine <=> Orthophosphate + L-Citrulline (R01398, EC 2.1.3.3). Catalysed by ornithine carbamoyltransferase: argF (JHW45_15390).
2. L-Citrulline + L-Aspartate => N-(L-Arginino)succinate. ATP + L-Citrulline + L-Aspartate <=> AMP + Diphosphate + N-(L-Arginino)succinate (R01954, EC 6.3.4.5). Catalysed by argininosuccinate synthase: JHW45_14655.
3. N-(L-Arginino)succinate => L-Arginine + Fumarate. N-(L-Arginino)succinate <=> Fumarate + L-Arginine (R01086, EC 4.3.2.1). Catalysed by argininosuccinate lyase: argH (JHW45_03290).

Reaction sequence 12:
1. L-Serine => O-Acetyl-L-serine. L-Serine + Acetyl-CoA <=> O-Acetyl-L-serine + CoA (R00586, EC 2.3.1.30). Catalysed by serine O-acetyltransferase: cysE (JHW45_09695), JHW45_10305.
2. O-Acetyl-L-serine + Hydrogen sulfide => L-Cysteine. O-Acetyl-L-serine + Hydrogen sulfide <=> L-Cysteine + Acetate (R00897, EC 2.5.1.47). Catalysed by cysteine synthase: JHW45_02260, JHW45_10835.

Reaction sequence 13 (genes listed for only part of it):
1. 5-Phospho-alpha-D-ribose 1-diphosphate => 1-(5-Phospho-D-ribosyl)-ATP. 1-(5-Phospho-D-ribosyl)-ATP + Diphosphate <=> ATP + 5-Phospho-alpha-D-ribose 1-diphosphate (R01071, EC 2.4.2.17). Catalysed by ATP phosphoribosyltransferase: JHW45_10585; ATP phosphoribosyltransferase regulatory subunit: JHW45_10580.
2. 1-(5-Phospho-D-ribosyl)-ATP => Phosphoribosyl-AMP. 1-(5-Phospho-D-ribosyl)-ATP + H2O <=> Phosphoribosyl-AMP + Diphosphate (R04035, EC 3.6.1.31). Catalysed by phosphoribosyl-ATP pyrophosphohydrolase: JHW45_09965.
3. Phosphoribosyl-AMP => 5-(5-Phospho-D-ribosylaminoformimino)-1-(5-phosphoribosyl)-imidazole-4-carboxamide. Phosphoribosyl-AMP + H2O <=> 5-(5-Phospho-D-ribosylaminoformimino)-1-(5-phosphoribosyl)-imidazole-4-carboxamide (R04037, EC 3.5.4.19). Catalysed by phosphoribosyl-AMP cyclohydrolase: hisI (JHW45_05820).
4. 5-(5-Phospho-D-ribosylaminoformimino)-1-(5-phosphoribosyl)-imidazole-4-carboxamide <=> N-(5'-Phospho-D-1'-ribulosylformimino)-5-amino-1-(5''-phospho-D-ribosyl)-4-imidazolecarboxamide (R04640, EC 5.3.1.16). Catalysed by phosphoribosylformimino-5-aminoimidazole carboxamide ribotide isomerase: hisA (JHW45_09950).
5. N-(5'-Phospho-D-1'-ribulosylformimino)-5-amino-1-(5''-phospho-D-ribosyl)-4-imidazolecarboxamide => D-erythro-1-(Imidazol-4-yl)glycerol 3-phosphate. N-(5'-Phospho-D-1'-ribulosylformimino)-5-amino-1-(5''-phospho-D-ribosyl)-4-imidazolecarboxamide + L-Glutamine <=> D-erythro-1-(Imidazol-4-yl)glycerol 3-phosphate + 1-(5'-Phosphoribosyl)-5-amino-4-imidazolecarboxamide + L-Glutamate (R04558, EC 4.3.2.10). Catalysed by imidazole glycerol-phosphate synthase subunit HisF: hisF (JHW45_09960); imidazole glycerol-phosphate synthase subunit HisH: hisH (JHW45_10280).
6. D-erythro-1-(Imidazol-4-yl)glycerol 3-phosphate => 3-(Imidazol-4-yl)-2-oxopropyl phosphate. D-erythro-1-(Imidazol-4-yl)glycerol 3-phosphate <=> 3-(Imidazol-4-yl)-2-oxopropyl phosphate + H2O (R03457, EC 4.2.1.19). Catalysed by imidazoleglycerol-phosphate dehydratase: hisB (JHW45_10275).
7. 3-(Imidazol-4-yl)-2-oxopropyl phosphate => L-Histidinol phosphate. L-Histidinol phosphate + 2-Oxoglutarate <=> 3-(Imidazol-4-yl)-2-oxopropyl phosphate + L-Glutamate (R03243, EC 2.6.1.9). Catalysed by histidinol-phosphate aminotransferase: JHW45_07890, JHW45_16245.
8. L-Histidinol phosphate => L-Histidinol. Reaction R03013. No gene is listed for this step.
9. L-Histidinol => L-Histidinal. L-Histidinol + NAD+ <=> L-Histidinal + NADH + H+ (R03012, EC 1.1.1.23). Catalysed by histidinol dehydrogenase: hisD (JHW45_10640).
10. L-Histidinal => L-Histidine. L-Histidinal + H2O + NAD+ <=> L-Histidine + NADH + H+ (R01163, EC 1.1.1.23). Catalysed by histidinol dehydrogenase: hisD.

Reaction sequence 14 (genes listed for only part of it):
1. L-Aspartate => 4-Phospho-L-aspartate. Reaction R00480 (JHW45_09525, JHW45_12870), as in step 1 of reaction sequence 2.
2. 4-Phospho-L-aspartate => L-Aspartate 4-semialdehyde. Reaction R02291 (JHW45_17195), as in step 2 of reaction sequence 2.
3. L-Aspartate 4-semialdehyde => L-Homoserine. L-Homoserine + NAD+ <=> L-Aspartate 4-semialdehyde + NADH + H+ (R01773, EC 1.1.1.3). Catalysed by homoserine dehydrogenase: JHW45_08950. Alternatively: L-Homoserine + NADP+ <=> L-Aspartate 4-semialdehyde + NADPH + H+ (R01775, EC 1.1.1.3). Catalysed by homoserine dehydrogenase: JHW45_08950.
4. L-Homoserine => O-Succinyl-L-homoserine. Succinyl-CoA + L-Homoserine <=> CoA + O-Succinyl-L-homoserine (R01777, EC 2.3.1.46). Catalysed by homoserine O-acetyltransferase/O-succinyltransferase: JHW45_08515; homoserine O-succinyltransferase/O-acetyltransferase: JHW45_12600.
5. O-Succinyl-L-homoserine => L-Cystathionine. Reaction R03260. No gene is listed for this step.
6. From the product of step 3: L-Homoserine => O-Phospho-L-homoserine. Reaction R01771. No gene is listed for this step.
7. O-Phospho-L-homoserine => L-Cystathionine. Reaction R13363. No gene is listed for this step.
8. L-Cystathionine => L-Homocysteine. L-Cystathionine + H2O <=> L-Homocysteine + Ammonia + Pyruvate (R01286, EC 4.4.1.13). Catalysed by cysteine-S-conjugate beta-lyase: JHW45_03345.
9. L-Homocysteine => L-Methionine. 5-Methyltetrahydrofolate + L-Homocysteine <=> Tetrahydrofolate + L-Methionine (R00946, EC 2.1.1.13). Catalysed by 5-methyltetrahydrofolate--homocysteine methyltransferase: JHW45_09265, JHW45_12640, metH (JHW45_12645), bmt (JHW45_14030).

Reaction sequence 15:
1. Chorismate <=> Prephenate (R01715, EC 5.4.99.5). Catalysed by chorismate mutase: JHW45_04650.
2. Prephenate => Phenylpyruvate. Prephenate <=> Phenylpyruvate + H2O + CO2 (R01373, EC 4.2.1.51). Catalysed by prephenate dehydratase: JHW45_08625.
3. Phenylpyruvate => L-Phenylalanine. L-Phenylalanine + 2-Oxoglutarate <=> Phenylpyruvate + L-Glutamate (R00694, EC 2.6.1.1, 2.6.1.9). Catalysed by aspartate aminotransferase: JHW45_12975; aspartate aminotransferase: JHW45_14095; histidinol-phosphate aminotransferase: JHW45_07890, JHW45_16245.

Reaction sequence 16 (genes listed for only part of it):
1. Pyruvate => (R)-2-Methylmalate. Reaction R07399. No gene is listed for this step.
2. (R)-2-Methylmalate => 2-Methylmaleate. (R)-2-Methylmalate <=> 2-Methylmaleate + H2O (R03896, EC 4.2.1.35). Catalysed by 3-isopropylmalate/(R)-2-methylmalate dehydratase large subunit: leuC (JHW45_02085); 3-isopropylmalate/(R)-2-methylmalate dehydratase small subunit: leuD (JHW45_02075).
3. 2-Methylmaleate => D-erythro-3-Methylmalate. 2-Methylmaleate + H2O <=> D-erythro-3-Methylmalate (R03898, EC 4.2.1.35). Catalysed by 3-isopropylmalate/(R)-2-methylmalate dehydratase large subunit: leuC; 3-isopropylmalate/(R)-2-methylmalate dehydratase small subunit: leuD.
4. D-erythro-3-Methylmalate => 2-Oxobutanoate. 2-Oxobutanoate + CO2 + NADH + H+ <=> D-erythro-3-Methylmalate + NAD+ (R00994, EC 1.1.1.85). Catalysed by 3-isopropylmalate dehydrogenase: leuB (JHW45_17170).

Further reactions:
- L-Threonine => 2-Oxobutanoate. L-Threonine <=> 2-Oxobutanoate + Ammonia (R00996, EC 4.3.1.19). Catalysed by threonine dehydratase: eutB (JHW45_05760), JHW45_12715, ilvA (JHW45_14660).
- L-Methionine => S-Adenosyl-L-methionine. Orthophosphate + Diphosphate + S-Adenosyl-L-methionine <=> ATP + L-Methionine + H2O (R00177, EC 2.5.1.6). Catalysed by S-adenosylmethionine synthetase: JHW45_07480.
- S-Adenosyl-L-homocysteine => S-Ribosyl-L-homocysteine. S-Adenosyl-L-homocysteine + H2O <=> S-Ribosyl-L-homocysteine + Adenine (R00194, EC 3.2.2.9). Catalysed by adenosylhomocysteine nucleosidase: JHW45_14500, JHW45_16385.
- L-Arginine => L-Ornithine + Urea. L-Arginine + H2O <=> L-Ornithine + Urea (R00551, EC 3.5.3.1). Catalysed by arginase: rocF (JHW45_15430).
- O-Phospho-L-homoserine => L-Threonine. O-Phospho-L-homoserine + H2O <=> L-Threonine + Orthophosphate (R01466, EC 4.2.3.1). Catalysed by threonine synthase: JHW45_04560.
- D-Fructose 6-phosphate <=> D-Fructose 1,6-bisphosphate. ATP + D-Fructose 6-phosphate <=> ADP + D-Fructose 1,6-bisphosphate (R00756, EC 2.7.1.11). Catalysed by 6-phosphofructokinase 2: JHW45_14555.
- D-Fructose 1,6-bisphosphate <=> D-Glyceraldehyde 3-phosphate. D-Fructose 1,6-bisphosphate <=> Glycerone phosphate + D-Glyceraldehyde 3-phosphate (R01068, EC 4.1.2.13). Catalysed by fructose-bisphosphate aldolase, class I: JHW45_07280.
- Prephenate => 3-(4-Hydroxyphenyl)pyruvate. Prephenate + NAD+ <=> 3-(4-Hydroxyphenyl)pyruvate + CO2 + NADH + H+ (R01728, EC 1.3.1.12). Catalysed by cyclohexadieny/prephenate dehydrogenase: JHW45_07885.
- 3-(4-Hydroxyphenyl)pyruvate => L-Tyrosine. L-Tyrosine + 2-Oxoglutarate <=> 3-(4-Hydroxyphenyl)pyruvate + L-Glutamate (R00734, EC 2.6.1.1, 2.6.1.9). Catalysed by aspartate aminotransferase: JHW45_12975; aspartate aminotransferase: JHW45_14095; histidinol-phosphate aminotransferase: JHW45_07890, JHW45_16245.
- L-Arogenate => L-Tyrosine. L-Arogenate + NAD+ <=> L-Tyrosine + CO2 + NADH + H+ (R00732, EC 1.3.1.43). Catalysed by cyclohexadieny/prephenate dehydrogenase: JHW45_07885.
- L-Arogenate => L-Phenylalanine. L-Arogenate <=> L-Phenylalanine + H2O + CO2 (R00691, EC 4.2.1.51). Catalysed by prephenate dehydratase: JHW45_08625.
- D-Ribose 5-phosphate => 5-Phospho-alpha-D-ribose 1-diphosphate. ATP + D-Ribose 5-phosphate <=> AMP + 5-Phospho-alpha-D-ribose 1-diphosphate (R01049, EC 2.7.6.1). Catalysed by ribose-phosphate pyrophosphokinase: JHW45_10410.
- N6-(L-1,3-Dicarboxypropyl)-L-lysine => L-Lysine. N6-(L-1,3-Dicarboxypropyl)-L-lysine + NAD+ + H2O <=> L-Lysine + 2-Oxoglutarate + NADH + H+ (R00715, EC 1.5.1.7). Catalysed by saccharopine dehydrogenase (NAD+, L-lysine forming): JHW45_02550.
- L-Aspartate 4-semialdehyde => L-2,4-Diaminobutanoate. L-Glutamate + L-Aspartate 4-semialdehyde <=> 2-Oxoglutarate + L-2,4-Diaminobutanoate (R06977, EC 2.6.1.76). Catalysed by diaminobutyrate-2-oxoglutarate transaminase: ectB (JHW45_09515).
- Pyruvate => Oxaloacetate. ATP + Pyruvate + HCO3- <=> ADP + Orthophosphate + Oxaloacetate (R00344, EC 6.4.1.1). Catalysed by pyruvate carboxylase: JHW45_04105.
- 3-Methyl-2-oxobutanoic acid => alpha-Isopropylmalate. alpha-Isopropylmalate + CoA <=> Acetyl-CoA + 3-Methyl-2-oxobutanoic acid + H2O (R01213, EC 2.3.3.13). Catalysed by 2-isopropylmalate synthase: JHW45_13615.
- alpha-Isopropylmalate => (2R,3S)-3-Isopropylmalate. (2R,3S)-3-Isopropylmalate <=> alpha-Isopropylmalate (R10170, EC 4.2.1.33). Catalysed by 3-isopropylmalate/(R)-2-methylmalate dehydratase large subunit: leuC; 3-isopropylmalate/(R)-2-methylmalate dehydratase small subunit: leuD.
- (2R,3S)-3-Isopropylmalate => 4-Methyl-2-oxopentanoate. (2R,3S)-3-Isopropylmalate + NAD+ <=> 4-Methyl-2-oxopentanoate + CO2 + NADH + H+ (R10052, EC 1.1.1.85). Catalysed by 3-isopropylmalate dehydrogenase: leuB.
- L-Aspartate <=> Oxaloacetate. L-Aspartate + 2-Oxoglutarate <=> Oxaloacetate + L-Glutamate (R00355, EC 2.6.1.1). Catalysed by aspartate aminotransferase: JHW45_12975; aspartate aminotransferase: JHW45_14095.
- L-Glutamate => L-Glutamine. ATP + L-Glutamate + Ammonia <=> ADP + Orthophosphate + L-Glutamine (R00253, EC 6.3.1.2). Catalysed by glutamine synthetase: JHW45_05450, glnA (JHW45_05515), JHW45_15070.
- L-Glutamine => L-Glutamate. 2 L-Glutamate + NADP+ <=> L-Glutamine + 2-Oxoglutarate + NADPH + H+ (R00114, EC 1.4.1.13). Catalysed by glutamate synthase (NADPH) large chain: gltB (JHW45_16675); glutamate synthase (NADPH) small chain: JHW45_16660.
- L-Threonine <=> Glycine. L-Threonine <=> Glycine + Acetaldehyde (R00751, EC 4.1.2.48). Catalysed by threonine aldolase: JHW45_08805.
- Glycine <=> L-Serine. 5,10-Methylenetetrahydrofolate + Glycine + H2O <=> Tetrahydrofolate + L-Serine (R00945, EC 2.1.2.1). Catalysed by glycine hydroxymethyltransferase: JHW45_05610.
- L-Serine => Pyruvate. L-Serine <=> Pyruvate + Ammonia (R00220, EC 4.3.1.17, 4.3.1.19). Catalysed by L-serine dehydratase: JHW45_06595, JHW45_14925; threonine dehydratase: eutB, JHW45_12715, ilvA.
- (S)-1-Pyrroline-5-carboxylate => L-Proline. L-Proline + NAD+ <=> (S)-1-Pyrroline-5-carboxylate + NADH + H+ (R01248, EC 1.5.1.2). Catalysed by pyrroline-5-carboxylate reductase: JHW45_08120, JHW45_15025.
- O-Phospho-L-serine => L-Cysteine. O-Phospho-L-serine + Hydrogen sulfide <=> L-Cysteine + Orthophosphate (R07274, EC 2.5.1.47). Catalysed by cysteine synthase: JHW45_02260, JHW45_10835.
- L-Histidinol => L-Histidine. L-Histidinol + 2 NAD+ + H2O <=> L-Histidine + 2 NADH + 2 H+ (R01158, EC 1.1.1.23). Catalysed by histidinol dehydrogenase: hisD.
- L-Leucine <=> 4-Methyl-2-oxopentanoate. L-Leucine + 2-Oxoglutarate <=> 4-Methyl-2-oxopentanoate + L-Glutamate (R01090, EC 2.6.1.42). Catalysed by branched-chain amino acid aminotransferase: JHW45_08125, JHW45_10285, JHW45_16415.

Name of this pathway: Biosynthesis of amino acids - Paracoccus stylophorae
KEGG pathway pstl01230
Class: Pathway map

This map presents a modular architecture of the biosynthesis pathways of twenty amino acids, which may be viewed as consisting of the core part and its extensions. The core part is the KEGG module for conversion of three-carbon compounds from glyceraldehyde-3P to pyruvate, together with the pathways around serine and glycine. This KEGG module is the most conserved one in the KEGG MODULE database and is found in almost all the completely sequenced genomes. The extensions are the pathways containing the reaction modules RM001, RM033, RM032, and RM002 for biosynthesis of branched-chain amino acids (left) and basic amino acids (bottom), and the pathways for biosynthesis of histidine and aromatic amino acids (top right). It is interesting to note that the so-called essential amino acids that cannot be synthesized in human and other organisms generally appear in these extensions. Furthermore, the bottom extension of basic amino acids appears to be most divergent containing multiple pathways for lysine biosynthesis and multiple gene sets for arginine biosynthesis.

Modules complete in this genome:
- Valine/isoleucine biosynthesis, pyruvate => valine / 2-oxobutanoate => isoleucine (M00019)
- Serine biosynthesis, glycerate-3P => serine (M00020)
- Cysteine biosynthesis, serine => cysteine (M00021)
- Shikimate pathway, phosphoenolpyruvate + erythrose-4P => chorismate (M00022)
- Tryptophan biosynthesis, chorismate => tryptophan (M00023)
- Ornithine biosynthesis, glutamate => ornithine (M00028)
- Ectoine biosynthesis, aspartate => ectoine (M00033)
- Citrate cycle, first carbon oxidation, oxaloacetate => 2-oxoglutarate (M00010)
- Glycolysis, core module involving three-carbon compounds (M00002)
- PRPP biosynthesis, ribose-5P => PRPP (M00005)
- Pentose phosphate pathway, non-oxidative phase, fructose-6P => ribose-5P (M00007)
- Proline biosynthesis, glutamate => proline (M00015)
- Lysine biosynthesis, succinyl-DAP pathway, aspartate => lysine (M00016)
- Isoleucine biosynthesis, threonine => 2-oxobutanoate => isoleucine (M00570)
- Leucine biosynthesis, 2-oxoisovalerate => 2-oxoisocaproate (M00432)
- Arginine biosynthesis, ornithine => arginine (M00844)
